# Microbial metabolism in diverse environments - Dechloromonas aromatica (part 3 of 3)
KEGG pathway dar01120
Organism: Dechloromonas aromatica (Prokaryotes > Bacteria > Betaproteobacteria > Dechloromonas)
Genes are placed on KEGG's reference pathway by orthology. The organism may not use every step.

Further reactions:
* 3-Oxopimeloyl-CoA <=> Glutaryl-CoA. 3-Oxopimeloyl-CoA + CoA <=> Glutaryl-CoA + Acetyl-CoA (R05586, EC 2.3.1.16). Catalysed by acetyl-CoA acyltransferase: Daro_0375, Daro_1550, Daro_2352.
* Urea <=> HCO3- + Ammonia. Urea + 2 H2O <=> HCO3- + 2 Ammonia (R13420, EC 3.5.1.5). Catalysed by urease subunit alpha: Daro_1427; urease subunit beta: Daro_1428; urease subunit gamma: Daro_1429.
* Ammonia <=> L-Glutamine. ATP + L-Glutamate + Ammonia <=> ADP + Orthophosphate + L-Glutamine (R00253, EC 6.3.1.2). Catalysed by glutamine synthetase: Daro_0077, Daro_3763.
* Acrylic acid <=> Acrylamide. Acrylic acid + Ammonia <=> Acrylamide + H2O (R05551, EC 3.5.1.4). Catalysed by amidase: Daro_1360.
* O-Succinyl-L-homoserine + Hydrogen sulfide <=> L-Homocysteine + Succinate (R01288, EC 2.5.1.-). Catalysed by O-succinylhomoserine sulfhydrylase: Daro_0877.
* Nitrogen <=> Ammonia. 16 ATP + Nitrogen + 8 Reduced ferredoxin + 8 H+ + 16 H2O <=> 16 Orthophosphate + 16 ADP + 8 Oxidized ferredoxin + 2 Ammonia + Hydrogen (R05185, EC 1.18.6.1). Catalysed by nitrogenase molybdenum-iron protein alpha chain: Daro_1414; nitrogenase iron protein NifH: Daro_1415; nitrogenase molybdenum-iron protein beta chain: Daro_1413.
* Thiosulfate <=> Sulfite. Thiosulfate + Cyanide ion <=> Sulfite + Thiocyanate (R01931, EC 2.8.1.1). Catalysed by thiosulfate/3-mercaptopyruvate sulfurtransferase: Daro_3055; thiosulfate sulfurtransferase: Daro_1458.
* D-Glucose 1-phosphate <=> UDP-glucose. UTP + D-Glucose 1-phosphate <=> Diphosphate + UDP-glucose (R00289, EC 2.7.7.9). Catalysed by UTP--glucose-1-phosphate uridylyltransferase: Daro_1735.
* UDP-glucose <=> UDP-glucuronate. UDP-glucose + H2O + 2 NAD+ <=> UDP-glucuronate + 2 NADH + 2 H+ (R00286, EC 1.1.1.22). Catalysed by UDPglucose 6-dehydrogenase: Daro_1284.
* O-Phospho-L-serine <=> L-Serine. O-Phospho-L-serine + H2O <=> L-Serine + Orthophosphate (R00582, EC 3.1.3.3). Catalysed by phosphoserine phosphatase: Daro_1962; phosphoserine / homoserine phosphotransferase: Daro_0057.
* Ethanol <=> Acetaldehyde. Ethanol + NAD+ <=> Acetaldehyde + NADH + H+ (R00754, EC 1.1.1.1). Catalysed by alcohol dehydrogenase: Daro_1348.
* D-Fructose 1-phosphate <=> Glycerone phosphate. D-Fructose 1-phosphate <=> Glycerone phosphate + D-Glyceraldehyde (R02568, EC 4.1.2.13). Catalysed by fructose-bisphosphate aldolase, class II: Daro_3596, Daro_3624.
* beta-D-Glucose <=> beta-D-Glucose 6-phosphate. ATP + beta-D-Glucose <=> ADP + beta-D-Glucose 6-phosphate (R01600, EC 2.7.1.2). Catalysed by glucokinase: Daro_0592.
* alpha-D-Glucose <=> alpha-D-Glucose 6-phosphate. ATP + alpha-D-Glucose <=> ADP + alpha-D-Glucose 6-phosphate (R01786, EC 2.7.1.2). Catalysed by glucokinase: Daro_0592.
* D-Glucose 1-phosphate <=> alpha-D-Glucose 6-phosphate (R00959, EC 5.4.2.2). Catalysed by phosphoglucomutase: Daro_1444; phosphomannomutase / phosphoglucomutase: Daro_3299.
* Butanal <=> Butanoyl-CoA. Butanal + CoA + NAD+ <=> Butanoyl-CoA + NADH + H+ (R01172, EC 1.2.1.10, 1.2.1.87). Catalysed by acetaldehyde dehydrogenase: Daro_3239; acetaldehyde/propanal dehydrogenase: Daro_0906, Daro_1355, Daro_3783, Daro_3807.
* Butanoyl-CoA <=> Crotonoyl-CoA. Butanoyl-CoA + FAD <=> FADH2 + Crotonoyl-CoA (R01175, EC 1.3.8.1). Catalysed by butyryl-CoA dehydrogenase: Daro_0096.
* Benzoyl phosphate <=> Benzoate. Benzoyl phosphate + H2O <=> Benzoate + Orthophosphate (R01421, EC 3.6.1.7). Catalysed by acylphosphatase: Daro_1185.
* L-Homoserine <=> O-Phospho-L-homoserine. ATP + L-Homoserine <=> ADP + O-Phospho-L-homoserine (R01771, EC 2.7.1.39). Catalysed by phosphoserine / homoserine phosphotransferase: Daro_0057; homoserine kinase type II: Daro_0166.
* O-Phospho-L-homoserine <=> L-Threonine. O-Phospho-L-homoserine + H2O <=> L-Threonine + Orthophosphate (R01466, EC 4.2.3.1). Catalysed by threonine synthase: Daro_2382.
* L-Homoserine <=> L-Aspartate 4-semialdehyde. L-Homoserine + NAD+ <=> L-Aspartate 4-semialdehyde + NADH + H+ (R01773, EC 1.1.1.3). Catalysed by homoserine dehydrogenase: Daro_2386.
* L-Homoserine <=> L-Aspartate 4-semialdehyde. L-Homoserine + NADP+ <=> L-Aspartate 4-semialdehyde + NADPH + H+ (R01775, EC 1.1.1.3). Catalysed by homoserine dehydrogenase: Daro_2386.
* L-Homoserine <=> O-Succinyl-L-homoserine. Succinyl-CoA + L-Homoserine <=> CoA + O-Succinyl-L-homoserine (R01777, EC 2.3.1.46). Catalysed by homoserine O-acetyltransferase/O-succinyltransferase: Daro_0130.
* 3-Hydroxy-9,10-secoandrosta-1,3,5(10)-triene-9,17-dione <=> 3,4-Dihydroxy-9,10-secoandrosta-1,3,5(10)-triene-9,17-dione. 3-Hydroxy-9,10-secoandrosta-1,3,5(10)-triene-9,17-dione + Reduced FMN + Oxygen <=> 3,4-Dihydroxy-9,10-secoandrosta-1,3,5(10)-triene-9,17-dione + FMN + H2O (R09819, EC 1.14.14.12). Catalysed by 3-hydroxy-9,10-secoandrosta-1,3,5(10)-triene-9,17-dione monooxygenase: Daro_0902.
* N-Succinyl-LL-2,6-diaminoheptanedioate <=> LL-2,6-Diaminoheptanedioate. N-Succinyl-LL-2,6-diaminoheptanedioate + H2O <=> Succinate + LL-2,6-Diaminoheptanedioate (R02734, EC 3.5.1.18). Catalysed by succinyl-diaminopimelate desuccinylase: Daro_1724.
* LL-2,6-Diaminoheptanedioate <=> meso-2,6-Diaminoheptanedioate (R02735, EC 5.1.1.7). Catalysed by diaminopimelate epimerase: Daro_0192.
* meso-2,6-Diaminoheptanedioate <=> L-Lysine. meso-2,6-Diaminoheptanedioate <=> L-Lysine + CO2 (R00451, EC 4.1.1.20). Catalysed by diaminopimelate decarboxylase: Daro_0207, Daro_1645, Daro_2435.
* L-Fuculose 1-phosphate <=> (S)-Lactaldehyde + Glycerone phosphate. L-Fuculose 1-phosphate <=> Glycerone phosphate + (S)-Lactaldehyde (R02262, EC 4.1.2.17). Catalysed by L-fuculose-phosphate aldolase: Daro_3336.
* 2-Carboxy-2,5-dihydro-5-oxofuran-2-acetate <=> 2-Oxo-2,3-dihydrofuran-5-acetate. 2-Carboxy-2,5-dihydro-5-oxofuran-2-acetate <=> 2-Oxo-2,3-dihydrofuran-5-acetate + CO2 (R03470, EC 4.1.1.44). Catalysed by 4-carboxymuconolactone decarboxylase: Daro_2931.
* 3-Hydroxy-3-(4-methylpent-3-en-1-yl)glutaryl-CoA <=> 7-Methyl-3-oxo-6-octenoyl-CoA. 3-Hydroxy-3-(4-methylpent-3-en-1-yl)glutaryl-CoA <=> 7-Methyl-3-oxo-6-octenoyl-CoA + Acetate (R08090, EC 4.1.3.4). Catalysed by hydroxymethylglutaryl-CoA lyase: Daro_0086.
* 7-Methyl-3-oxo-6-octenoyl-CoA <=> 5-Methylhex-4-enoyl-CoA + Acetyl-CoA. 7-Methyl-3-oxo-6-octenoyl-CoA + CoA <=> 5-Methylhex-4-enoyl-CoA + Acetyl-CoA (R08091, EC 2.3.1.16). Catalysed by acetyl-CoA acyltransferase: Daro_0375, Daro_1550, Daro_2352.
* (2E)-5-Methylhexa-2,4-dienoyl-CoA <=> 3-Hydroxy-5-methylhex-4-enoyl-CoA. (2E)-5-Methylhexa-2,4-dienoyl-CoA + H2O <=> 3-Hydroxy-5-methylhex-4-enoyl-CoA (R08093, EC 4.2.1.17). Catalysed by enoyl-CoA hydratase: Daro_0176, Daro_0382, Daro_3320; 3-hydroxyacyl-CoA dehydrogenase / enoyl-CoA hydratase / 3-hydroxybutyryl-CoA epimerase: Daro_1547; 3-hydroxyacyl-CoA dehydrogenase / enoyl-CoA hydratase / 3-hydroxybutyryl-CoA epimerase / enoyl-CoA isomerase: Daro_2350.
* 3-Hydroxy-5-methylhex-4-enoyl-CoA <=> 5-Methyl-3-oxo-4-hexenoyl-CoA. 3-Hydroxy-5-methylhex-4-enoyl-CoA + NAD+ <=> 5-Methyl-3-oxo-4-hexenoyl-CoA + NADH + H+ (R08094, EC 1.1.1.35). Catalysed by 3-hydroxyacyl-CoA dehydrogenase / enoyl-CoA hydratase / 3-hydroxybutyryl-CoA epimerase: Daro_1547; 3-hydroxyacyl-CoA dehydrogenase / enoyl-CoA hydratase / 3-hydroxybutyryl-CoA epimerase / enoyl-CoA isomerase: Daro_2350.
* 5-Methyl-3-oxo-4-hexenoyl-CoA <=> 3-Methylcrotonyl-CoA. 5-Methyl-3-oxo-4-hexenoyl-CoA + CoA <=> 3-Methylcrotonyl-CoA + Acetyl-CoA (R08095, EC 2.3.1.16). Catalysed by acetyl-CoA acyltransferase: Daro_0375, Daro_1550, Daro_2352.
* O-Phospho-L-serine <=> 3-Phosphonooxypyruvate. O-Phospho-L-serine + 2-Oxoglutarate <=> 3-Phosphonooxypyruvate + L-Glutamate (R04173, EC 2.6.1.52). Catalysed by phosphoserine aminotransferase: Daro_0984, Daro_1231.
* 2,3,4,5-Tetrahydrodipicolinate <=> (2S,4S)-4-Hydroxy-2,3,4,5-tetrahydrodipicolinate. 2,3,4,5-Tetrahydrodipicolinate + NAD+ + H2O <=> (2S,4S)-4-Hydroxy-2,3,4,5-tetrahydrodipicolinate + NADH + H+ (R04198, EC 1.17.1.8). Catalysed by 4-hydroxy-tetrahydrodipicolinate reductase: Daro_0936.
* 2,3,4,5-Tetrahydrodipicolinate <=> (2S,4S)-4-Hydroxy-2,3,4,5-tetrahydrodipicolinate. 2,3,4,5-Tetrahydrodipicolinate + NADP+ + H2O <=> (2S,4S)-4-Hydroxy-2,3,4,5-tetrahydrodipicolinate + NADPH + H+ (R04199, EC 1.17.1.8). Catalysed by 4-hydroxy-tetrahydrodipicolinate reductase: Daro_0936.
* Protoanemonin <=> cis-Acetylacrylate. Protoanemonin + H2O <=> cis-Acetylacrylate (R05510, EC 3.1.1.45). Catalysed by carboxymethylenebutenolidase: Daro_0181.
* 2,3,4,5-Tetrahydrodipicolinate <=> N-Succinyl-2-L-amino-6-oxoheptanedioate. Succinyl-CoA + 2,3,4,5-Tetrahydrodipicolinate + H2O <=> CoA + N-Succinyl-2-L-amino-6-oxoheptanedioate (R04365, EC 2.3.1.117). Catalysed by 2,3,4,5-tetrahydropyridine-2,6-dicarboxylate N-succinyltransferase: Daro_1726.
* N-Succinyl-LL-2,6-diaminoheptanedioate <=> N-Succinyl-2-L-amino-6-oxoheptanedioate. N-Succinyl-LL-2,6-diaminoheptanedioate + 2-Oxoglutarate <=> N-Succinyl-2-L-amino-6-oxoheptanedioate + L-Glutamate (R04475, EC 2.6.1.17). Catalysed by acetylornithine/N-succinyldiaminopimelate aminotransferase: Daro_1679, Daro_3033; N-succinyldiaminopimelate aminotransferase: Daro_1727.
* cis-4-Carboxymethylenebut-2-en-4-olide <=> 2-Maleylacetate. cis-4-Carboxymethylenebut-2-en-4-olide + H2O <=> 2-Maleylacetate (R03893, EC 3.1.1.45). Catalysed by carboxymethylenebutenolidase: Daro_0181.
* 3-Sulfocatechol <=> 2-Hydroxymuconate. 3-Sulfocatechol + Oxygen + H2O <=> 2-Hydroxymuconate + Sulfite (R07795, EC 1.13.11.2). Catalysed by catechol 2,3-dioxygenase: Daro_2776, Daro_3789, Daro_3805.
* Ethanol <=> Acetaldehyde. Ethanol + 2 Ferricytochrome c <=> 2 Ferrocytochrome c + Acetaldehyde + 2 H+ (R05198, EC 1.1.2.8). Catalysed by alcohol dehydrogenase (cytochrome c): Daro_1023.
* 2-Chloroethanol <=> Chloroacetaldehyde. 2-Chloroethanol + 2 Ferricytochrome c <=> Chloroacetaldehyde + 2 Ferrocytochrome c + 2 H+ (R05285, EC 1.1.2.8). Catalysed by alcohol dehydrogenase (cytochrome c): Daro_1023.
* Chloroacetic acid <=> Glycolate. Chloroacetic acid + H2O <=> Glycolate + Hydrochloric acid (R05287, EC 3.8.1.3). Catalysed by haloacetate dehalogenase: Daro_3835.
* trans-3-Chloro-2-propene-1-ol <=> trans-3-Chloroallyl aldehyde. trans-3-Chloro-2-propene-1-ol + NAD+ <=> trans-3-Chloroallyl aldehyde + NADH + H+ (R05233, EC 1.1.1.1). Catalysed by alcohol dehydrogenase: Daro_1348.
* cis-3-Chloro-2-propene-1-ol <=> cis-3-Chloroallyl aldehyde. cis-3-Chloro-2-propene-1-ol + NAD+ <=> cis-3-Chloroallyl aldehyde + NADH + H+ (R05234, EC 1.1.1.1). Catalysed by alcohol dehydrogenase: Daro_1348.
* 2,4-Dichlorophenol <=> 3,5-Dichlorocatechol. 2,4-Dichlorophenol + Oxygen + NADPH + H+ <=> 3,5-Dichlorocatechol + NADP+ + H2O (R03997, EC 1.14.13.20). Catalysed by 2,4-dichlorophenol 6-monooxygenase: Daro_0899.
* 3-Vinylcatechol <=> 2-Hydroxy-6-oxoocta-2,4,7-trienoate. 3-Vinylcatechol + Oxygen <=> 2-Hydroxy-6-oxoocta-2,4,7-trienoate (R05404, EC 1.13.11.2). Catalysed by catechol 2,3-dioxygenase: Daro_2776, Daro_3789, Daro_3805.
* 2-Hydroxy-6-oxoocta-2,4,7-trienoate <=> 2-Hydroxy-2,4-pentadienoate + Acrylic acid. 2-Hydroxy-6-oxoocta-2,4,7-trienoate + H2O <=> 2-Hydroxy-2,4-pentadienoate + Acrylic acid (R05362, EC 3.7.1.9). Catalysed by 2-hydroxymuconate-semialdehyde hydrolase: Daro_1331, Daro_3786.
* Benzoylacetyl-CoA <=> Benzoyl-CoA. Benzoylacetyl-CoA + CoA <=> Benzoyl-CoA + Acetyl-CoA (R05506, EC 2.3.1.16). Catalysed by acetyl-CoA acyltransferase: Daro_0375, Daro_1550, Daro_2352.
* 3-(2,3-Dihydroxyphenyl)propanoate <=> 2-Hydroxy-6-oxonona-2,4-diene-1,9-dioate. 3-(2,3-Dihydroxyphenyl)propanoate + Oxygen <=> 2-Hydroxy-6-oxonona-2,4-diene-1,9-dioate (R04376, EC 1.13.11.16). Catalysed by 2,3-dihydroxyphenylpropionate 1,2-dioxygenase: Daro_0901, Daro_1353.
* Ethylbenzene <=> cis-1,2-Dihydro-3-ethylcatechol. Ethylbenzene + Oxygen + NADH + H+ <=> cis-1,2-Dihydro-3-ethylcatechol + NAD+ (R05440, EC 1.14.12.-). Catalysed by ethylbenzene dioxygenase subunit alpha: Daro_3246; ethylbenzene dioxygenase subunit beta: Daro_3245.
* 4-Chlorophenol <=> 4-Chlorocatechol. 4-Chlorophenol + Oxygen + NADPH + H+ <=> 4-Chlorocatechol + NADP+ + H2O (R05441, EC 1.14.13.20). Catalysed by 2,4-dichlorophenol 6-monooxygenase: Daro_0899.
* 4-Chlorocatechol <=> 5-Chloro-2-hydroxymuconic semialdehyde. 4-Chlorocatechol + Oxygen <=> 5-Chloro-2-hydroxymuconic semialdehyde (R05406, EC 1.13.11.2). Catalysed by catechol 2,3-dioxygenase: Daro_2776, Daro_3789, Daro_3805.
* Lactoyl-CoA <=> (S)-Lactate. Lactoyl-CoA + Acetate <=> (S)-Lactate + Acetyl-CoA (R05508, EC 2.8.3.1). Catalysed by propionate CoA-transferase: Daro_0457.
* cis-2-Chloro-4-carboxymethylenebut-2-en-1,4-olide <=> 2-Chloromaleylacetate. cis-2-Chloro-4-carboxymethylenebut-2-en-1,4-olide + H2O <=> 2-Chloromaleylacetate (R05511, EC 3.1.1.45). Catalysed by carboxymethylenebutenolidase: Daro_0181.
* trans-4-Carboxymethylenebut-2-en-4-olide <=> 2-Maleylacetate. trans-4-Carboxymethylenebut-2-en-4-olide + H2O <=> 2-Maleylacetate (R06838, EC 3.1.1.45). Catalysed by carboxymethylenebutenolidase: Daro_0181.
* Urea-1-carboxylate <=> CO2. Urea-1-carboxylate + H2O <=> 2 CO2 + 2 Ammonia (R00005, EC 3.5.1.54). Catalysed by allophanate hydrolase: Daro_0075.
* Ferulate <=> Feruloyl-CoA. Ferulate + CoA + ATP <=> Feruloyl-CoA + Products of ATP breakdown (R05744, EC 6.2.1.34). Catalysed by trans-feruloyl-CoA synthase: Daro_3240.
* 2,5-Dichloro-carboxymethylenebut-2-en-4-olide <=> 2,5-Dichloro-4-oxohex-2-enedioate. 2,5-Dichloro-carboxymethylenebut-2-en-4-olide + H2O <=> 2,5-Dichloro-4-oxohex-2-enedioate (R06835, EC 3.1.1.45). Catalysed by carboxymethylenebutenolidase: Daro_0181.
* 1-Hydroxymethylnaphthalene <=> 1-Naphthaldehyde. 1-Hydroxymethylnaphthalene + NAD+ <=> 1-Naphthaldehyde + NADH + H+ (R06917, EC 1.1.1.1). Catalysed by alcohol dehydrogenase: Daro_1348.
* (2-Naphthyl)methanol <=> 2-Naphthaldehyde. (2-Naphthyl)methanol + NAD+ <=> 2-Naphthaldehyde + NADH + H+ (R06927, EC 1.1.1.1). Catalysed by alcohol dehydrogenase: Daro_1348.
* 2-Phenylacetamide <=> Phenylacetic acid. 2-Phenylacetamide + H2O <=> Phenylacetic acid + Ammonia (R02540, EC 3.5.1.4). Catalysed by amidase: Daro_1360.
* Benzamide <=> Benzoate. Benzamide + H2O <=> Benzoate + Ammonia (R05590, EC 3.5.1.4). Catalysed by amidase: Daro_1360.
* Trinitrotoluene <=> 4-Hydroxylamino-2,6-dinitrotoluene. Trinitrotoluene + 2 NADPH + 2 H+ <=> 4-Hydroxylamino-2,6-dinitrotoluene + 2 NADP+ + H2O (R08014, EC 1.-.-.-). Catalysed by nitroreductase / dihydropteridine reductase: Daro_1868; N-ethylmaleimide reductase: Daro_1099.
* 2,4-Diamino-6-nitrotoluene <=> 2,4-Diamino-6-hydroxylaminotoluene (R08034, EC 1.12.99.6). Catalysed by hydrogenase large subunit: Daro_3971, Daro_3988; hydrogenase small subunit: Daro_3974, Daro_3989; uptake hydrogenase small subunit: Daro_2888, Daro_3961; uptake hydrogenase large subunit: Daro_2889, Daro_3960.
* Trinitrotoluene <=> 4-Hydroxylamino-2,6-dinitrotoluene. Trinitrotoluene + 2 NADH + 2 H+ <=> 4-Hydroxylamino-2,6-dinitrotoluene + 2 NAD+ + H2O (R08017, EC 1.-.-.-). Catalysed by nitroreductase / dihydropteridine reductase: Daro_1868; N-ethylmaleimide reductase: Daro_1099.
* Trinitrotoluene <=> 2-Hydroxylamino-4,6-dinitrotoluene. Trinitrotoluene + 2 NADH + 2 H+ <=> 2-Hydroxylamino-4,6-dinitrotoluene + 2 NAD+ + H2O (R08042, EC 1.-.-.-). Catalysed by nitroreductase / dihydropteridine reductase: Daro_1868; N-ethylmaleimide reductase: Daro_1099.
* 2-Fluorobenzoate <=> 2-Fluorocyclohexadiene-cis,cis-1,2-diol-1-carboxylate. 2-Fluorobenzoate + NADH + H+ + Oxygen <=> 2-Fluorocyclohexadiene-cis,cis-1,2-diol-1-carboxylate + NAD+ (R08100, EC 1.14.12.10). Catalysed by benzoate/toluate 1,2-dioxygenase subunit alpha: Daro_2778; benzoate/toluate 1,2-dioxygenase subunit beta: Daro_2779; benzoate/toluate 1,2-dioxygenase reductase component: Daro_1359, Daro_2780.
* 2-Fluorobenzoate <=> 6-Fluorocyclohexadiene-cis,cis-1,2-diol-1-carboxylate. 2-Fluorobenzoate + NADH + H+ + Oxygen <=> 6-Fluorocyclohexadiene-cis,cis-1,2-diol-1-carboxylate + NAD+ (R08101, EC 1.14.12.10). Catalysed by benzoate/toluate 1,2-dioxygenase subunit alpha: Daro_2778; benzoate/toluate 1,2-dioxygenase subunit beta: Daro_2779; benzoate/toluate 1,2-dioxygenase reductase component: Daro_1359, Daro_2780.
* 5-Fluoromuconolactone <=> 2-Maleylacetate. 5-Fluoromuconolactone + H2O <=> 2-Maleylacetate + Hydrofluoric acid (R08120, EC 3.1.1.45). Catalysed by carboxymethylenebutenolidase: Daro_0181.
* 4-Fluoromuconolactone <=> 2-Maleylacetate. 4-Fluoromuconolactone + H2O <=> 2-Maleylacetate + Hydrofluoric acid (R08121, EC 3.1.1.45). Catalysed by carboxymethylenebutenolidase: Daro_0181.
* 3-Fluorobenzoate <=> 3-Fluorocyclohexadiene-cis,cis-1,2-diol-1-carboxylate. 3-Fluorobenzoate + NADH + Oxygen + H+ <=> 3-Fluorocyclohexadiene-cis,cis-1,2-diol-1-carboxylate + NAD+ (R08108, EC 1.14.12.10). Catalysed by benzoate/toluate 1,2-dioxygenase subunit alpha: Daro_2778; benzoate/toluate 1,2-dioxygenase subunit beta: Daro_2779; benzoate/toluate 1,2-dioxygenase reductase component: Daro_1359, Daro_2780.
* 3-Fluorocyclohexadiene-cis,cis-1,2-diol-1-carboxylate <=> 3-Fluorocatechol. 3-Fluorocyclohexadiene-cis,cis-1,2-diol-1-carboxylate + NAD+ <=> 3-Fluorocatechol + NADH + CO2 + H+ (R08111, EC 1.3.1.25). Catalysed by dihydroxycyclohexadiene carboxylate dehydrogenase: Daro_2781.
* 3-Fluorobenzoate <=> 5-Fluorocyclohexadiene-cis,cis-1,2-diol-1-carboxylate. 3-Fluorobenzoate + NADH + H+ + Oxygen <=> 5-Fluorocyclohexadiene-cis,cis-1,2-diol-1-carboxylate + NAD+ (R08109, EC 1.14.12.10). Catalysed by benzoate/toluate 1,2-dioxygenase subunit alpha: Daro_2778; benzoate/toluate 1,2-dioxygenase subunit beta: Daro_2779; benzoate/toluate 1,2-dioxygenase reductase component: Daro_1359, Daro_2780.
* 5-Fluorocyclohexadiene-cis,cis-1,2-diol-1-carboxylate <=> 4-Fluorocatechol. 5-Fluorocyclohexadiene-cis,cis-1,2-diol-1-carboxylate + NAD+ <=> 4-Fluorocatechol + NADH + CO2 + H+ (R08112, EC 1.3.1.25). Catalysed by dihydroxycyclohexadiene carboxylate dehydrogenase: Daro_2781.
* 4-Fluorobenzoate <=> 4-Fluorocyclohexadiene-cis,cis-1,2-diol-1-carboxylate. 4-Fluorobenzoate + NADH + H+ + Oxygen <=> 4-Fluorocyclohexadiene-cis,cis-1,2-diol-1-carboxylate + NAD+ (R08110, EC 1.14.12.10). Catalysed by benzoate/toluate 1,2-dioxygenase subunit alpha: Daro_2778; benzoate/toluate 1,2-dioxygenase subunit beta: Daro_2779; benzoate/toluate 1,2-dioxygenase reductase component: Daro_1359, Daro_2780.
* 4-Fluorocyclohexadiene-cis,cis-1,2-diol-1-carboxylate <=> 4-Fluorocatechol. 4-Fluorocyclohexadiene-cis,cis-1,2-diol-1-carboxylate + NAD+ <=> 4-Fluorocatechol + NADH + CO2 + H+ (R08113, EC 1.3.1.25). Catalysed by dihydroxycyclohexadiene carboxylate dehydrogenase: Daro_2781.
* 2,3,5-Trichlorodienelactone <=> 2,3,5-Trichloromaleylacetate. 2,3,5-Trichlorodienelactone + H2O <=> 2,3,5-Trichloromaleylacetate (R09136, EC 3.1.1.45). Catalysed by carboxymethylenebutenolidase: Daro_0181.
* 3-Chloro-2-methyldienelactone <=> 3-Chloro-2-methylmaleylacetate. 3-Chloro-2-methyldienelactone + H2O <=> 3-Chloro-2-methylmaleylacetate (R09220, EC 3.1.1.45). Catalysed by carboxymethylenebutenolidase: Daro_0181.
* 2-Chloro-5-methyl-cis-dienelactone <=> 2-Chloro-5-methylmaleylacetate. 2-Chloro-5-methyl-cis-dienelactone + H2O <=> 2-Chloro-5-methylmaleylacetate (R09222, EC 3.1.1.45). Catalysed by carboxymethylenebutenolidase: Daro_0181.
* 3-O-Methylgallate <=> 2-Pyrone-4,6-dicarboxylate. 3-O-Methylgallate + Oxygen <=> 2-Pyrone-4,6-dicarboxylate + Methanol (R04280, EC 1.13.11.8). Catalysed by protocatechuate 4,5-dioxygenase, alpha chain: Daro_3249; protocatechuate 4,5-dioxygenase, beta chain: Daro_3248.
* Gallate <=> (1E)-4-Oxobut-1-ene-1,2,4-tricarboxylate. Gallate + Oxygen <=> (1E)-4-Oxobut-1-ene-1,2,4-tricarboxylate (R09565, EC 1.13.11.8). Catalysed by protocatechuate 4,5-dioxygenase, alpha chain: Daro_3249; protocatechuate 4,5-dioxygenase, beta chain: Daro_3248.
* 3-O-Methylgallate <=> 4-Carboxy-2-hydroxy-6-methoxy-6-oxohexa-2,4-dienoate. 3-O-Methylgallate + Oxygen <=> 4-Carboxy-2-hydroxy-6-methoxy-6-oxohexa-2,4-dienoate (R09272, EC 1.13.11.8). Catalysed by protocatechuate 4,5-dioxygenase, alpha chain: Daro_3249; protocatechuate 4,5-dioxygenase, beta chain: Daro_3248.
* Methanesulfonic acid <=> Sulfite. Methanesulfonic acid + NADH + H+ + Oxygen <=> Formaldehyde + NAD+ + Sulfite + H2O (R09513, EC 1.14.13.111). Catalysed by toluene monooxygenase system ferredoxin subunit: Daro_3818; toluene monooxygenase electron transfer component: Daro_3815.
* 3,24-Dioxocholest-4-en-26-oyl-CoA <=> 3-Oxochol-4-en-24-oyl-CoA. 3,24-Dioxocholest-4-en-26-oyl-CoA + CoA <=> 3-Oxochol-4-en-24-oyl-CoA + Propanoyl-CoA (R13467, EC 2.3.1.16). Catalysed by acetyl-CoA acyltransferase: Daro_0375, Daro_1550, Daro_2352.
* 3,22-Dioxochol-4-en-24-oyl-CoA <=> 3-Oxopregnene-20-carboxyl-CoA. 3,22-Dioxochol-4-en-24-oyl-CoA + CoA <=> 3-Oxopregnene-20-carboxyl-CoA + Acetyl-CoA (R13471, EC 2.3.1.16). Catalysed by acetyl-CoA acyltransferase: Daro_0375, Daro_1550, Daro_2352.
* 3-[(3aS,4S,5R,7aS)-5-Hydroxy-7a-methyl-1-oxooctahydro-1H-inden-4-yl]-3-oxopropanoyl-CoA <=> (3aS,4S,5R,7aS)-5-Hydroxy-7a-methyl-1-oxooctahydro-1H-indene-4-carboxyl-CoA + Acetyl-CoA. 3-[(3aS,4S,5R,7aS)-5-Hydroxy-7a-methyl-1-oxooctahydro-1H-inden-4-yl]-3-oxopropanoyl-CoA + CoA <=> (3aS,4S,5R,7aS)-5-Hydroxy-7a-methyl-1-oxooctahydro-1H-indene-4-carboxyl-CoA + Acetyl-CoA (R13479, EC 2.3.1.16). Catalysed by acetyl-CoA acyltransferase: Daro_0375, Daro_1550, Daro_2352.
* 9-Carboxy-6-methyl-3,7-dioxononanoyl-CoA <=> 7-Carboxy-4-methyl-5-oxoheptanoyl-CoA. 9-Carboxy-6-methyl-3,7-dioxononanoyl-CoA + CoA <=> 7-Carboxy-4-methyl-5-oxoheptanoyl-CoA + Acetyl-CoA (R13483, EC 2.3.1.16). Catalysed by acetyl-CoA acyltransferase: Daro_0375, Daro_1550, Daro_2352.
* Guanidine <=> Carboxyguanidine. ATP + Guanidine + HCO3- <=> ADP + Orthophosphate + Carboxyguanidine (R13626, EC 6.3.4.26). Catalysed by urea/guanidine carboxylase: Daro_0074.
* Carboxyguanidine <=> Urea-1-carboxylate. Carboxyguanidine + H2O <=> Urea-1-carboxylate + Ammonia (R13628, EC 3.5.1.140). Catalysed by carboxyguanidine deiminase: Daro_0072; carboxyguanidine deiminase: Daro_0073.

Other genes on the map:
* Daro_0257: L-carnitine dehydratase/bile acid-inducible protein F [K01796; EC 5.1.99.4]
* Daro_1955: Ferredoxin, 2Fe-2S type [K04755]

Modules complete in this genome:
* Pentose phosphate pathway (Pentose phosphate cycle) (M00004)
* Pentose phosphate pathway, oxidative phase, glucose-6P => ribulose-5P (M00006)
* Pentose phosphate pathway, non-oxidative phase, fructose-6P => ribose-5P (M00007)
* Denitrification, nitrate => nitrogen (M00529)
* Benzene degradation, benzene => catechol (M00548)
* Assimilatory nitrate reduction, nitrate => ammonia (M00531)
* Benzoate degradation, benzoate => catechol / methylbenzoate => methylcatechol (M00551)
* Sulfur oxidation, SOX system, thiosulfate => sulfate (M00595)
* Catechol meta-cleavage, catechol => acetyl-CoA / 4-methylcatechol => propanoyl-CoA (M00569)
* Phosphate acetyltransferase-acetate kinase pathway, acetyl-CoA => acetate (M00579)
* CAM (Crassulacean acid metabolism), dark (M00168)
* Reductive pentose phosphate cycle (Calvin cycle) (M00165)
* Nitrogen fixation, nitrogen => ammonia (M00175)
* Sulfide oxidation, sulfide => sulfur (M00985)

Related pathways:
* Glycolysis / Gluconeogenesis; Citrate cycle (TCA cycle); Pentose phosphate pathway; Fructose and mannose metabolism; Ascorbate and aldarate metabolism; Purine metabolism; Glycine, serine and threonine metabolism; Lysine biosynthesis; Lysine degradation; Tyrosine metabolism; Phenylalanine metabolism; Chlorocyclohexane and chlorobenzene degradation; Benzoate degradation; Fluorobenzoate degradation; Inositol phosphate metabolism; Pyruvate metabolism; Dioxin degradation; Xylene degradation; Toluene degradation; Chloroalkane and chloroalkene degradation; Naphthalene degradation; Aminobenzoate degradation; Glyoxylate and dicarboxylate metabolism; Nitrotoluene degradation; Ethylbenzene degradation; Styrene degradation; Methane metabolism; Carbon fixation by Calvin cycle; Other carbon fixation pathways; Vitamin B6 metabolism; Nicotinate and nicotinamide metabolism; Atrazine degradation; Pinene, camphor and geraniol degradation; Nitrogen metabolism; Sulfur metabolism; Caprolactam degradation
